One subsystem of SYNPD (opencobra/COBRA.papers), a genome-scale metabolic model of Homo sapiens: 30 reactions and 19 genes.

1. Glucose-6-Phosphate Dehydrogenase, Endoplasmic Reticulum, EC 1.1.1.47
   Nicotinamide Adenine Dinucleotide + D-Glucose 6-Phosphate <=> Proton + Nicotinamide Adenine Dinucleotide - Reduced + 6-Phospho-D-Glucono-1,5-Lactone  (endoplasmic reticulum)
   Genes: H6PD
   Evidence: PMID 10349511, 12831846, 2156506

2. Glucose 6-Phosphate Dehydrogenase, Endoplasmic Reticulum, EC 1.1.1.47
   Nicotinamide Adenine Dinucleotide Phosphate + D-Glucose 6-Phosphate <=> Proton + Nicotinamide Adenine Dinucleotide Phosphate - Reduced + 6-Phospho-D-Glucono-1,5-Lactone  (endoplasmic reticulum)
   Genes: H6PD or G6PD
   Evidence: PMID 10349511, 12831846, 2156506

3. 6-Phosphogluconolactonase, Endoplasmic Reticulum, EC 3.1.1.31
   Water + 6-Phospho-D-Glucono-1,5-Lactone => Proton + 6-Phospho-D-Gluconate  (endoplasmic reticulum)
   Genes: H6PD
   Evidence: PMID 10349511, 12831846, 2156506
   Note: SMP Net reaction same as described in Lehringer 334 NCD

4. Phosphogluconate Dehydrogenase, Endoplasmic Reticulum, EC 1.1.1.44
   Nicotinamide Adenine Dinucleotide Phosphate + 6-Phospho-D-Gluconate => Nicotinamide Adenine Dinucleotide Phosphate - Reduced + Carbon Dioxide + D-Ribulose 5-Phosphate  (endoplasmic reticulum)
   Genes: PGD
   Evidence: PMID 2156506
   Note: SMP Note no proton generation by the the reaction NCD

5. D-Ribose-5-Phosphate Ketol-Isomerase, EC 5.3.1.6
   Alpha-D-Ribose 5-Phosphate <=> D-Ribulose 5-Phosphate  (endoplasmic reticulum)
   Genes: RPIA
   Evidence: PMID 14690456, 14988808, 15234337, 2843500

6. L-Gulonate 3-Dehydrogenase, EC 1.1.1.45
   Nicotinamide Adenine Dinucleotide + L-Gulonate <=> Proton + Nicotinamide Adenine Dinucleotide - Reduced + 3-Dehydro-L-Gulonate  (cytosol)
   Evidence: PMID 6821187

7. Dehydro-L-Gulonate Decarboxylase, EC 4.1.1.34
   Proton + 3-Dehydro-L-Gulonate <=> Carbon Dioxide + L-Xylulose  (cytosol)
   Evidence: PMID 6821187

8. Xylulose Reductase, EC 1.1.1.10
   Proton + Nicotinamide Adenine Dinucleotide Phosphate - Reduced + L-Xylulose <=> Nicotinamide Adenine Dinucleotide Phosphate + Xylitol  (cytosol)
   Genes: DCXR
   Evidence: PMID 11882650, 6821187

9. Xylitol Dehydrogenase (D-Xyulose-Forming), EC 1.1.1.9
   Nicotinamide Adenine Dinucleotide + Xylitol <=> Proton + Nicotinamide Adenine Dinucleotide - Reduced + D-Xylulose  (cytosol)
   Evidence: PMID 6821187

10. Xylulokinase, EC 2.7.1.17
   Adenosine Triphosphate + D-Xylulose => Proton + Adenosine Diphosphate + D-Xylulose 5-Phosphate  (cytosol)
   Genes: XYLB

11. Ribulose 5-Phosphate 3-Epimerase, EC 5.1.3.1
   2 D-Ribulose 5-Phosphate <=> 2 D-Xylulose 5-Phosphate  (cytosol)
   Genes: RPE or RPE
   Evidence: PMID 4382012, 13575411
   Note: coefficient changed to 2

12. Ribulose 5-Phosphate 3-Epimerase, EC 5.1.3.1
   D-Ribulose 5-Phosphate <=> D-Xylulose 5-Phosphate  (cytosol)
   Genes: RPE or RPE

13. Transketolase, EC 2.2.1.1
   D-Xylulose 5-Phosphate + Alpha-D-Ribose 5-Phosphate <=> Glyceraldehyde 3-Phosphate + Sedoheptulose 7-Phosphate  (cytosol)
   Genes: TKT or TKTL2 or TKTL1
   Note: SMP Two reactions for transketolase: TKT1 and TKT2

14. Transaldolase, EC 2.2.1.2
   Glyceraldehyde 3-Phosphate + Sedoheptulose 7-Phosphate <=> D-Fructose 6-Phosphate + D-Erythrose 4-Phosphate  (cytosol)
   Genes: TALDO1

15. Transketolase, EC 2.2.1.1
   D-Xylulose 5-Phosphate + D-Erythrose 4-Phosphate <=> Glyceraldehyde 3-Phosphate + D-Fructose 6-Phosphate  (cytosol)
   Genes: TKT or TKTL2 or TKTL1
   Note: SMP Two reactions for transketolase: TKT1 and TKT2

16. Xylitol:NAD Oxidoreductase Pentose And Glucuronate Interconversions, EC 1.1.1.15
   Nicotinamide Adenine Dinucleotide + Xylitol <=> Proton + Nicotinamide Adenine Dinucleotide - Reduced + L-Xylulose  (cytosol)
   Evidence: PMID 13373783

17. Gulonate Dehydrogenase, Endoplasmic Reticulum, EC 1.1.1.19
   Proton + Nicotinamide Adenine Dinucleotide Phosphate - Reduced + D-Glucuronate <=> Nicotinamide Adenine Dinucleotide Phosphate + L-Gulonate  (endoplasmic reticulum)
   Evidence: PMID 9296457

18. UDPglucuronate Uridine-Diphosphohydrolase, EC 2.4.1.17, 3.2.1
   Water + Uridine-5'-Diphosphate-Glucuronate => Proton + Uridine Diphosphate + D-Glucuronate  (cytosol)
   Evidence: PMID 9296457

19. Diamine N-Acetyltransferase, EC 2.3.1.57
   Adenosine Triphosphate + D-Gluconate <=> Proton + Adenosine Diphosphate + 6-Phospho-D-Gluconate  (cytosol)
   Evidence: PMID 10978316
   Note: IT - fixed proton

20. Phosphogluconate Dehydrogenase, EC 1.1.1.44
   3 Nicotinamide Adenine Dinucleotide Phosphate + 3 6-Phospho-D-Gluconate => 3 Nicotinamide Adenine Dinucleotide Phosphate - Reduced + 3 Carbon Dioxide + 3 D-Ribulose 5-Phosphate  (cytosol)
   Genes: PGD
   Evidence: PMID 4382012, 13575411
   Note: coefficient changed to 3

21. Ribose-5-Phosphate Isomerase, EC 5.3.1.6
   Alpha-D-Ribose 5-Phosphate <=> D-Ribulose 5-Phosphate  (cytosol)
   Genes: RPIA

22. Phosphogluconate Dehydrogenase, EC 1.1.1.44
   Nicotinamide Adenine Dinucleotide Phosphate + 6-Phospho-D-Gluconate => Nicotinamide Adenine Dinucleotide Phosphate - Reduced + Carbon Dioxide + D-Ribulose 5-Phosphate  (cytosol)
   Genes: PGD
   Evidence: PMID 8978909
   Note: SMP Note no proton generation by the the reaction

23. Glucose 6-Phosphate Dehydrogenase
   3 Nicotinamide Adenine Dinucleotide Phosphate + 3 D-Glucose 6-Phosphate => 3 Proton + 3 Nicotinamide Adenine Dinucleotide Phosphate - Reduced + 3 6-Phospho-D-Glucono-1,5-Lactone  (cytosol)
   Genes: G6PD
   Evidence: PMID 4382012, 13575411
   Note: found in rats. HMP shunt reactions are cytosolic. Irreversible reaction, coefficient changed to 3

24. Glucose 6-Phosphate Dehydrogenase, EC 1.1.1.49
   Nicotinamide Adenine Dinucleotide Phosphate + D-Glucose 6-Phosphate <=> Proton + Nicotinamide Adenine Dinucleotide Phosphate - Reduced + 6-Phospho-D-Glucono-1,5-Lactone  (cytosol)
   Genes: G6PD
   Note: JLR - a reversible reaction that is otherwise identical to ZWF

25. 6-Phosphogluconolactonase, EC 3.1.1.31
   Water + 6-Phospho-D-Glucono-1,5-Lactone => Proton + 6-Phospho-D-Gluconate  (cytosol)
   Genes: PGLS
   Note: SMP Net reaction same as described in Lehringer 334

26. Phosphopentomutase, EC 5.4.2.7
   Alpha-D-Ribose 1-Phosphate <=> Alpha-D-Ribose 5-Phosphate  (cytosol)
   Genes: PGM1 or PGM2

27. Phosphoribosylpyrophosphate Synthetase, EC 2.7.6.1
   Adenosine Triphosphate + Alpha-D-Ribose 5-Phosphate => Proton + Adenosine Monophosphate + 5-Phospho-Alpha-D-Ribose 1-Diphosphate  (cytosol)
   Genes: PRPS1L1 or PRPS1 or PRPS1L1 or PRPS2

28. 2-Deoxy-D-Ribose 1-Phosphate 1, 5-Phosphomutase Ec:5.4.2.7
   2-Deoxy-D-Ribose 1-Phosphate <=> 2-Deoxy-D-Ribose 5-Phosphate  (cytosol)
   Genes: PGM2
   Evidence: PMID 3023765

29. Deoxyribose-Phosphate Aldolase, EC 4.1.2.4
   2-Deoxy-D-Ribose 5-Phosphate => Acetaldehyde + Glyceraldehyde 3-Phosphate  (cytosol)
   Genes: DERA

30. Deoxyribokinase, EC 2.7.1.15
   Adenosine Triphosphate + 2-Deoxy-D-Ribose => Proton + Adenosine Diphosphate + 2-Deoxy-D-Ribose 5-Phosphate  (cytosol)
   Genes: RBKS
   Evidence: PMID 9693094

Subsystem: Pentose phosphate pathway